Generated by homology with MetaCyc database (JunGeng/Microbiota-D3): NAD phosphorylation and dephosphorylation
Organism: Bifidobacterium catenulatum DSM 16992 = JCM 1194 = LMG 11043
3 reactions and 4 genes.

reaction | equation | compartment | EC | gene rule | PMID
NADP phosphatase;NADP+ phosphatase | NADP+ + H2O -> NAD+ + phosphate | system | 3.1.3.2, 3.1.3.1 | WP_003835885.1 | 11395461, 10760156
NAD(P) transhydrogenase;pyridine nucleotide transhydrogenase | NADH + NADP+ -> NAD+ + NADPH | system | 7.1.1.1 | BBCT_RS03960 [WP_003835074.1] or BBCT_RS03950 [WP_003835077.1] | -
NAD kinase;NAD(+) kinase | ATP + NAD+ -> ADP + NADP+ + H+ | system | 2.7.1.23 | BBCT_RS05195 [WP_003834655.1] | -